Pathway: Sulfur cycle - Cygnus atratus (black swan)
KEGG pathway cata01320
Organism: Cygnus atratus (black swan) (Eukaryotes > Animals > Birds > Anseriformes)
The steps and any description are KEGG's general ones. This genome's genes are matched to them by orthology.
Class: Pathway map

Sulfur is one of the six most common chemical elements CHNOPS that constitute living organisms. This map shows a biogeochemical cycle of sulfur compounds and how different microorganisms are responsible for chemical transformations under different environments including atmospheric, hydrospheric and lithospheric environments. Details of chemical reactions and responsible enzymes are shown in map00920 for Sulfur metabolism. Here chemical transformations are represented by KEGG modules, including sulfur reduction from elemental sulfur to hydrogen sulfide by sulfur-reducing bacteria and archaea, sulfide oxidation from hydrogen sulfide to elemental sulfur by sulfur-oxidizing phototrophs, sulfur oxidataion from thiosulfate to sulfate by sulfur-oxidizing chemotrophs, dissimilatory sulfate reduction by sulfate-reducing bacteria and archaea, and assimilatory sulfate reduction by both prokaryotes and eukaryotes excluding animals.

## Reactions
Sulfate => Adenylyl sulfate. ATP + Sulfate <=> Diphosphate + Adenylyl sulfate (R00529, EC 2.7.7.4). Catalysed by 3'-phosphoadenosine 5'-phosphosulfate synthase: PAPSS2 (118248935), PAPSS1 (118250614).
Adenylyl sulfate => 3'-Phosphoadenylyl sulfate. ATP + Adenylyl sulfate <=> ADP + 3'-Phosphoadenylyl sulfate (R00509, EC 2.7.1.25). Catalysed by 3'-phosphoadenosine 5'-phosphosulfate synthase: PAPSS2, PAPSS1.
